heterolactic fermentation in an organism or community that the file does not name
Subsystem of bin_002 (David-Lee86/min-com-choc), a genome-scale metabolic model of an organism or community that the file does not name. It holds 18 reactions and 38 genes.

- 2-phospho-D-glycerate ⇌ 3-phospho-D-glycerate in the cytosol. 2-Phospho-D-glycerate 2,3-phosphomutase, encoded by (bin_002_contig22_86109_86801_+) or (bin_002_contig12_54567_55244_+).
- 3-phospho-D-glycerate + ATP ⇌ 3-phospho-D-glyceroyl phosphate + ADP in the cytosol. ATP:3-phospho-D-glycerate 1-phosphotransferase, encoded by bin_002_contig12_176641_177843_+.
- D-glyceraldehyde 3-phosphate + phosphate + NAD+ ⇌ H+ + 3-phospho-D-glyceroyl phosphate + NADH in the cytosol. D-Glyceraldehyde-3-phosphate:NAD+ oxidoreductase(phosphorylating), encoded by bin_002_contig12_175499_176521_+.
- ethanol + NAD+ ⇌ acetaldehyde + NADH + H+ in the cytosol. Ethanol:NAD+ oxidoreductase, encoded by (bin_002_contig21_113800_114744_+) or (bin_002_contig20_67653_70169_+) or (bin_002_contig13_400613_401617_+) or (bin_002_contig13_305542_306531_+) or (bin_002_contig15_110773_111801_-) or (bin_002_contig18_127464_128507_-) or (bin_002_contig18_252898_253929_+) or (bin_002_contig19_59064_59207_-) or (bin_002_contig13_188351_189718_+) or (bin_002_contig19_59228_60103_-).
- acetaldehyde + CoA + NAD+ ⇌ acetyl-CoA + NADH + H+ in the cytosol. acetaldehyde:NAD+ oxidoreductase (CoA-acetylating), encoded by (bin_002_contig20_67653_70169_+) or (bin_002_contig13_188351_189718_+).
- phosphate + acetyl-CoA ⇌ acetyl phosphate + CoA in the cytosol. Acetyl-CoA:orthophosphate acetyltransferase, encoded by bin_002_contig12_200210_201187_+.
- 2-phospho-D-glycerate ⇌ phosphoenolpyruvate + H2O in the cytosol. 2-Phospho-D-glycerate hydro-lyase, encoded by (bin_002_contig12_178710_180038_+) or (bin_002_contig21_95733_97022_-).
- H+ + phosphoenolpyruvate + ADP → pyruvate + ATP in the cytosol. ATP:pyruvate O2-phosphotransferase, encoded by bin_002_contig21_67714_69474_-.
- (S)-lactate + NAD+ ⇌ pyruvate + NADH + H+ in the cytosol. (S)-Lactate:NAD+ oxidoreductase, encoded by (bin_002_contig13_168606_169613_-) or (bin_002_contig15_113463_113912_-) or (bin_002_contig13_20542_21504_+) or (bin_002_contig15_112996_113451_-) or (bin_002_contig1_75264_76286_+) or (bin_002_contig4_41588_42547_+) or (bin_002_contig17_40277_41206_+).
- (R)-lactate + NAD+ ⇌ pyruvate + NADH + H+ in the cytosol. (R)-Lactate:NAD+ oxidoreductase, encoded by (bin_002_contig21_203350_204348_-) or (bin_002_contig12_262478_263470_+).
- β-D-fructofuranose + ATP → H+ + β-D-fructofuranose 6-phosphate + ADP in the cytosol. ATP:D-fructose 6-phosphotransferase, encoded by (bin_002_contig13_315320_316018_+) or (bin_002_contig13_316015_316185_+) or (bin_002_contig22_25799_26662_+).
- α-D-glucose 6-phosphate ⇌ β-D-fructofuranose 6-phosphate in the cytosol. beta-D-Glucose 6-phosphate ketol-isomerase, encoded by bin_002_contig24_226309_227661_+.
- D-glucopyranose + ATP → D-glucopyranose 6-phosphate + ADP + H+ in the cytosol. ATP:D-glucose 6-phosphotransferase, encoded by (bin_002_contig19_138196_139083_-) or (bin_002_contig18_207481_208443_-).
- D-glucopyranose 6-phosphate + NADP+ → 6-phospho D-glucono-1,5-lactone + NADPH + H+ in the cytosol. D-Glucose-6-phosphate:NADP+ 1-oxoreductase, encoded by bin_002_contig24_82441_83925_-.
- 6-phospho D-glucono-1,5-lactone + H2O → H+ + D-gluconate 6-phosphate in the cytosol. 6-Phospho-D-glucono-1,5-lactone lactonohydrolase, encoded by bin_002_contig1_13609_14286_-.
- D-gluconate 6-phosphate + NAD(P)+ → D-ribulose 5-phosphate + CO2 + NAD(P)H in the cytosol. phosphogluconate dehydrogenase [NAD(P)+-dependent, decarboxylating], no gene assigned.
- D-ribulose 5-phosphate ⇌ D-xylulose 5-phosphate in the cytosol. D-Ribulose-5-phosphate 3-epimerase, encoded by bin_002_contig18_169975_170628_-.
- phosphate + D-xylulose 5-phosphate → H2O + D-glyceraldehyde 3-phosphate + acetyl phosphate in the cytosol. D-Xylulose 5-phosphate D-glyceraldehyde-3-phosphate-lyase, encoded by (bin_002_contig24_99037_101403_+) or (bin_002_contig14_201358_203748_+).

Genes: bin_002_contig20_67653_70169_+, bin_002_contig13_188351_189718_+, bin_002_contig12_200210_201187_+, bin_002_contig12_175499_176521_+, bin_002_contig24_82441_83925_-, bin_002_contig22_86109_86801_+, bin_002_contig12_54567_55244_+, bin_002_contig21_67714_69474_-, bin_002_contig21_113800_114744_+, bin_002_contig13_400613_401617_+, bin_002_contig13_305542_306531_+, bin_002_contig15_110773_111801_-, bin_002_contig18_127464_128507_-, bin_002_contig18_252898_253929_+, bin_002_contig19_59064_59207_-, bin_002_contig19_59228_60103_-, bin_002_contig12_178710_180038_+, bin_002_contig21_95733_97022_-, bin_002_contig12_176641_177843_+, bin_002_contig13_168606_169613_-, bin_002_contig15_113463_113912_-, bin_002_contig13_20542_21504_+, bin_002_contig15_112996_113451_-, bin_002_contig1_75264_76286_+, bin_002_contig4_41588_42547_+, bin_002_contig17_40277_41206_+, bin_002_contig1_13609_14286_-, bin_002_contig13_315320_316018_+, bin_002_contig13_316015_316185_+, bin_002_contig22_25799_26662_+, bin_002_contig21_203350_204348_-, bin_002_contig12_262478_263470_+, bin_002_contig24_226309_227661_+, bin_002_contig19_138196_139083_-, bin_002_contig18_207481_208443_-, bin_002_contig24_99037_101403_+, bin_002_contig14_201358_203748_+, bin_002_contig18_169975_170628_-